Pyruvate metabolism in Prevotella disiens JCM 6334
Subsystem of AGORA2 Prevotella disiens JCM 6334, a genome-scale metabolic model of Prevotella disiens JCM 6334, version 2.01. It holds 8 reactions and 9 genes.
Reactions are grouped by the subsystem they have in other AGORA2 strains.

reaction | equation | compartment | EC | gene rule | PMID
acetate kinase | Acetate + ATP ⇌ Acetyl phosphate + ADP | cytoplasm | 2.7.2.1 | g.208292.CDS.991 | -
phosphotransacetylase | Acetyl-CoA + phosphate ⇌ Acetyl phosphate + CoA | cytoplasm | 2.3.1.8 | g.208292.CDS.634 | -
Hydroxyacylglutathione Hydrolase | H2O + (R)-S-lactoylglutathionate(1-) → Reduced glutathione + H+ + D-lactate | cytoplasm | 3.1.2.6 | g.208292.CDS.1936 | -
D-Lactate Dehydrogenase | D-lactate + NAD+ ⇌ H+ + NADH + Pyruvate | cytoplasm | 1.1.1.28 | - | -
pyruvate formate lyase | CoA + Pyruvate → Acetyl-CoA + Formate | cytoplasm | 2.3.1.54 | g.208292.CDS.2074 or g.208292.CDS.70 or g.208292.CDS.2028 | -
Pyruvate-flavodoxin oxidoreductase (EC 1.2.7.-) | Acetyl-CoA + CO2 + Reduced ferredoxin ⇌ CoA + Oxidized ferredoxin + H+ + Pyruvate | cytoplasm | 1.2.7.1 | g.208292.CDS.79 | -
S lactate acetaldehyde lyase formate forming | L-lactate → Acetaldehyde + Formate | cytoplasm | - | g.208292.CDS.1986 | -
Malic Enzyme (NADP) | L-malate + NADP+ → CO2 + NADPH + Pyruvate | cytoplasm | 1.1.1.40 | g.208292.CDS.2393 | -

Genes: g.208292.CDS.991, g.208292.CDS.1936, g.208292.CDS.1986, g.208292.CDS.2393, g.208292.CDS.2074, g.208292.CDS.70, g.208292.CDS.2028, g.208292.CDS.79, g.208292.CDS.634